AGORA 1.03 Dorea formicigenerans ATCC 27755: Methionine and cysteine metabolism
Organism: Dorea formicigenerans ATCC 27755
20 reactions and 22 genes.

1. S-adenosylhomocysteine nucleosidase reversible, EC 3.2.2.9
   S-Adenosyl-L-homocysteine + H2O <-> Adenine + S-Ribosyl-L-homocysteine  (cytosol)
   Genes: g.1356.peg.1062 and g.1356.peg.1062

2. S-ribosylhomocysteine cleavage enzyme, EC 4.4.1.21
   S-Ribosyl-L-homocysteine -> 4,5-dihydroxy-2,3-pentanedione + L-homocysteine  (cytosol)
   Genes: g.1356.peg.456

3. O-Acetyl-L-homoserine acetate-lyase
   O-Acetyl-L-homoserine + Reduced thioredoxin + thiosulfate(2-) <-> acetate + H+ + L-homocysteine + Sulfite + Oxidized thioredoxin  (cytosol)
   Genes: 411461.4.peg.1346 or 411461.4.peg.2685 or 411461.4.peg.2946

4. cysteine synthase (Thiosulfate)
   O-Acetyl-L-serine + Reduced thioredoxin + thiosulfate(2-) <-> acetate + L-cysteine + H+ + Sulfite + Oxidized thioredoxin  (cytosol)
   Genes: 411461.4.peg.2142

5. Cysteine Desulfhydrase, EC 4.4.1.1, 4.4.1.28, 4.4.1.8
   L-cysteine + H2O -> Hydrogen sulfide + Ammonium + pyruvate  (cytosol)
   Genes: g.1356.peg.1307

6. O-acetylhomoserine (thiol)-lyase, EC 2.5.1.49
   O-Acetyl-L-homoserine + Hydrogen sulfide -> acetate + H+ + L-homocysteine  (cytosol)
   Genes: 411461.4.peg.1346 or 411461.4.peg.2685 or 411461.4.peg.2946

7. Methionine Synthase, EC 2.1.1.13
   5-Methyltetrahydrofolate + L-homocysteine -> H+ + L-methionine + 5,6,7,8-Tetrahydrofolate  (cytosol)

8. Methionine Adenosyltransferase, EC 2.5.1.6
   ATP + H2O + L-methionine -> S-Adenosyl-L-methionine + phosphate + Diphosphate  (cytosol)
   Genes: g.1356.peg.2725

9. 5 methyltetrahydropteroyltriglutamate homocysteine S methyltransferase
   5 Methyltetrahydropteroyltri L glutamate + L-homocysteine -> L-methionine + Tetrahydropteroyltri L glutamate  (cytosol)
   Genes: 411461.4.peg.82

10. cysteine synthase, EC 2.5.1.47, 2.5.1.65
   O-Acetyl-L-serine + Hydrogen sulfide -> acetate + L-cysteine + H+  (cytosol)
   Genes: 411461.4.peg.2142

11. O-Acetyl-L-homoserine succinate-lyase (adding cysteine), EC 2.5.1.48
   O-Acetyl-L-homoserine + L-cysteine -> acetate + L-cystathionine + H+  (cytosol)

12. cystathionine b-lyase, EC 4.4.1.8
   L-cystathionine + H2O -> L-homocysteine + Ammonium + pyruvate  (cytosol)
   Genes: 411461.4.peg.2233

13. O-succinylhomoserine lyase (H2S), irreversible, EC 2.5.1.-, 2.5.1.48
   Hydrogen sulfide + O-Succinyl-L-homoserine -> H+ + L-homocysteine + Succinate  (cytosol)
   Genes: g.1356.peg.1049 or g.1356.peg.2771 or g.1356.peg.118

14. O-succinylhomoserine lyase (elimination), reversible, EC 2.5.1.48, 4.2.99.9, 4.3.1
   H2O + O-Succinyl-L-homoserine <-> 2-Oxobutanoate + H+ + Ammonium + Succinate  (cytosol)

15. homoserine O-trans-acetylase, EC 2.3.1.31
   Acetyl-CoA + L-homoserine <-> O-Acetyl-L-homoserine + CoA  (cytosol)
   Genes: g.1356.peg.1203

16. homoserine O-succinyltransferase, EC 2.3.1.46
   L-homoserine + Succinyl-CoA -> CoA + O-Succinyl-L-homoserine  (cytosol)
   Genes: 411461.4.peg.1576

17. 3-Mercaptolactate:NAD+ Oxidoreductase
   3-Mercaptolactate + NAD+ <-> H+ + 3-mercaptopyruvate + NADH  (cytosol)
   Genes: g.1356.peg.234

18. 3-Mercaptopyruvate Sulfurtransferase, EC 2.8.1.2
   hydrogen cyanide + 3-mercaptopyruvate -> H+ + pyruvate + thiocyanate  (cytosol)
   Genes: g.1356.peg.1488

19. Serine acetyltransferase (EC 2.3.1.30)
   Acetyl-CoA + L-serine -> O-Acetyl-L-serine + CoA  (cytosol)
   Genes: 411461.4.peg.687

20. L-Serine Ammonia-Lyase Ec:4.3.1.17
   L-serine -> Ammonium + pyruvate  (cytosol)
   Genes: (g.1356.peg.2945 or g.1356.peg.1947) and (g.1356.peg.2489 or g.1356.peg.1168)